Drug metabolism - other enzymes in Acidovorax sp. Leaf84
Subsystem of Acidovorax_sp__Leaf84_SEED_model (roschlec/phdproject), a genome-scale metabolic model of Acidovorax sp. Leaf84. It holds 3 reactions and 5 genes.
The model file names no subsystems; reactions are grouped by the subsystem or pathway that their identifiers have in BiGG, VMH, KEGG or MetaCyc, so a group may be only a fragment of its pathway.

- H2O + 5-Fluorodihydrouracil ⇌ H+ + 2-Fluoro-3-ureidopropionic acid in the cytosol_0. 5,6-dihydro-5-fluorouracil amidohydrolase (EC 3.5.2.2), encoded by fig|1736240.5.peg.4643 or fig|1736240.5.peg.670 or fig|1736240.5.peg.4647.
- PRPP + 5-FU ⇌ PPi + 5-Fluorouridine monophosphate in the cytosol_0. 5 fluorouridine monophosphate diphosphate phospho alpha D ribosyl transferase (EC 2.4.2.10), encoded by fig|1736240.5.peg.1414.
- H2O + H+ + 5'-Deoxy-5-fluorocytidine ⇌ NH3 + Doxifluridine in the cytosol_0. 5'-deoxy-5-fluorocytidine aminohydrolase (EC 3.5.4.5), encoded by fig|1736240.5.peg.4836.